OptFlux repository model yeast_7.6: Fructose and mannose metabolism
Organism: Saccharomyces cerevisiae S288C
5 reactions and 6 genes.
The model file names no subsystems; reactions are grouped by the subsystem or pathway that their identifiers have in BiGG, VMH, KEGG or MetaCyc, so a group may be only a fragment of its pathway.

- D-fructose 1-phosphate <-> D-glyceraldehyde + dihydroxyacetone phosphate in the cytoplasm. D-fructose 1-phosphate D-glyceraldehyde-3-phosphate-lyase, encoded by FBA1.
- D-glucitol + NAD -> D-fructose + H+ + NADH in the cytoplasm. D-sorbitol dehydrogenase (D-fructose producing), encoded by SOR1.
- ATP + D-mannose -> ADP + D-mannose 6-phosphate + H+ in the cytoplasm. hexokinase (D-mannose:ATP), encoded by HXK1 or HXK2.
- D-mannose 1-phosphate <-> D-mannose 6-phosphate in the cytoplasm. phosphomannomutase, encoded by SEC53.
- D-mannose 1-phosphate + GTP + H+ -> diphosphate + GDP-alpha-D-mannose in the cytoplasm. mannose-1-phosphate guanylyltransferase, encoded by PSA1.